A KEGG organism pathway
Organism: Rhodococcoides fascians PBTS 2 (Prokaryotes > Bacteria > Actinomycetota > Rhodococcoides)
Derived from the reference map by orthology, which does not show that the pathway is active here.

Reactions
  4-Methylbenzyl alcohol => p-Tolualdehyde. 4-Methylbenzyl alcohol + NAD+ <=> p-Tolualdehyde + NADH + H+ (R05282, EC 1.1.1.90). Catalysed by aryl-alcohol dehydrogenase: xylB_2 (A3Q41_02406).
  2-Methylbenzyl alcohol => 2-Methylbenzaldehyde. 2-Methylbenzyl alcohol + NAD+ <=> 2-Methylbenzaldehyde + NADH + H+ (R05348, EC 1.1.1.90). Catalysed by aryl-alcohol dehydrogenase: xylB_2.
  3-Methylbenzyl alcohol => 3-Methylbenzaldehyde. 3-Methylbenzyl alcohol + NAD+ <=> 3-Methylbenzaldehyde + NADH + H+ (R05347, EC 1.1.1.90). Catalysed by aryl-alcohol dehydrogenase: xylB_2.
  4-Hydroxy-2-oxopentanoate => Pyruvate + Acetaldehyde. Acetaldehyde + Pyruvate <=> 4-Hydroxy-2-oxopentanoate (R00750, EC 4.1.3.39). Catalysed by 4-hydroxy 2-oxovalerate aldolase: mhpE (A3Q41_02907).
  Acetaldehyde <=> Acetyl-CoA. Acetaldehyde + CoA + NAD+ <=> Acetyl-CoA + NADH + H+ (R00228, EC 1.2.1.10). Catalysed by acetaldehyde dehydrogenase: dmpF (A3Q41_02908).

The pathway described above: Xylene degradation - Rhodococcoides fascians PBTS 2
KEGG pathway rhs00622
Class: Metabolism > Xenobiotics biodegradation and metabolism
